Arginine and proline metabolism - Burkholderia sp. MS455
KEGG pathway buv00330
Organism: Burkholderia sp. MS455 (Prokaryotes > Bacteria > Betaproteobacteria > Burkholderia)
Derived from the reference map by orthology, which does not show that the pathway is active here.
Only part of this genome's gene assignments is listed here.
Class: Metabolism > Amino acid metabolism

Arginine succinyltransferase pathway, arginine => glutamate (module M00879, complete in this genome)
Step 1: L-Arginine => N2-Succinyl-L-arginine. Succinyl-CoA + L-Arginine <=> CoA + N2-Succinyl-L-arginine (R00832, EC 2.3.1.109). Catalysed by arginine N-succinyltransferase: aruF (FPJ27_25475), astA (FPJ27_25480).
Step 2: N2-Succinyl-L-arginine => N2-Succinyl-L-ornithine. N2-Succinyl-L-arginine + 2 H2O <=> N2-Succinyl-L-ornithine + CO2 + 2 Ammonia (R04189, EC 3.5.3.23). Catalysed by succinylarginine dihydrolase: astB (FPJ27_25490).
Step 3: N2-Succinyl-L-ornithine => N-Succinyl-L-glutamate 5-semialdehyde. Reaction R04217.
Step 4: N-Succinyl-L-glutamate 5-semialdehyde => N-Succinyl-L-glutamate. N-Succinyl-L-glutamate 5-semialdehyde + NAD+ + H2O <=> N-Succinyl-L-glutamate + NADH + H+ (R05049, EC 1.2.1.71). Catalysed by succinylglutamic semialdehyde dehydrogenase: astD (FPJ27_25485).
Step 5: N-Succinyl-L-glutamate => L-Glutamate. N-Succinyl-L-glutamate + H2O <=> L-Glutamate + Succinate (R00411, EC 3.5.1.96). Catalysed by succinylglutamate desuccinylase: astE (FPJ27_25495).

Proline degradation, proline => glutamate (module M00970, complete in this genome)
Step 1: L-Proline => (S)-1-Pyrroline-5-carboxylate. L-Proline + Quinone <=> (S)-1-Pyrroline-5-carboxylate + Hydroquinone (R01253, EC 1.5.5.2). Catalysed by RHH-type transcriptional regulator, proline utilization regulon repressor / proline dehydrogenase / delta 1-pyrroline-5-carboxylate dehydrogenase: putA (FPJ27_20340).
Step 2: (S)-1-Pyrroline-5-carboxylate <=> L-Glutamate 5-semialdehyde. L-Glutamate 5-semialdehyde <=> (S)-1-Pyrroline-5-carboxylate + H2O (R03314). Non-enzymatic.
Step 3: L-Glutamate 5-semialdehyde => L-Glutamate. L-Glutamate 5-semialdehyde + NADP+ + H2O <=> L-Glutamate + NADPH + H+ (R13148, EC 1.2.1.88). Catalysed by RHH-type transcriptional regulator, proline utilization regulon repressor / proline dehydrogenase / delta 1-pyrroline-5-carboxylate dehydrogenase: putA.

Further reactions
Agmatine => Putrescine. Agmatine + H2O <=> Putrescine + Urea (R01157, EC 3.5.3.11). Catalysed by agmatinase: speB (FPJ27_13330).
L-Ornithine => Putrescine. L-Ornithine <=> Putrescine + CO2 (R00670, EC 4.1.1.17). Catalysed by ornithine decarboxylase: FPJ27_09345.
Putrescine => N-Acetylputrescine. Acetyl-CoA + Putrescine <=> CoA + N-Acetylputrescine (R01154, EC 2.3.1.57). Catalysed by diamine N-acetyltransferase: speG (FPJ27_36545).
L-Glutamate 5-semialdehyde => L-Glutamate. L-Glutamate 5-semialdehyde + NAD+ + H2O <=> L-Glutamate + NADH + H+ (R00245, EC 1.2.1.88). Catalysed by RHH-type transcriptional regulator, proline utilization regulon repressor / proline dehydrogenase / delta 1-pyrroline-5-carboxylate dehydrogenase: putA.
(S)-1-Pyrroline-5-carboxylate => L-Glutamate. (S)-1-Pyrroline-5-carboxylate + NAD+ + 2 H2O <=> L-Glutamate + NADH + H+ (R00707, EC 1.2.1.88). Catalysed by RHH-type transcriptional regulator, proline utilization regulon repressor / proline dehydrogenase / delta 1-pyrroline-5-carboxylate dehydrogenase: putA.
L-4-Hydroxyglutamate semialdehyde => L-erythro-4-Hydroxyglutamate. L-erythro-4-Hydroxyglutamate + NADH + H+ <=> L-4-Hydroxyglutamate semialdehyde + NAD+ + H2O (R05051, EC 1.2.1.88). Catalysed by RHH-type transcriptional regulator, proline utilization regulon repressor / proline dehydrogenase / delta 1-pyrroline-5-carboxylate dehydrogenase: putA.
L-erythro-4-Hydroxyglutamate => (4R)-4-Hydroxy-2-oxoglutarate. D-Aspartate + (4R)-4-Hydroxy-2-oxoglutarate <=> Oxaloacetate + L-erythro-4-Hydroxyglutamate (R05053, EC 2.6.1.21). Catalysed by D-alanine transaminase: FPJ27_35095.
L-1-Pyrroline-3-hydroxy-5-carboxylate => L-erythro-4-Hydroxyglutamate. L-1-Pyrroline-3-hydroxy-5-carboxylate + NAD+ + 2 H2O <=> L-erythro-4-Hydroxyglutamate + NADH + H+ (R04444, EC 1.2.1.88). Catalysed by RHH-type transcriptional regulator, proline utilization regulon repressor / proline dehydrogenase / delta 1-pyrroline-5-carboxylate dehydrogenase: putA.
L-1-Pyrroline-3-hydroxy-5-carboxylate => L-erythro-4-Hydroxyglutamate. L-1-Pyrroline-3-hydroxy-5-carboxylate + NADP+ + 2 H2O <=> L-erythro-4-Hydroxyglutamate + NADPH + H+ (R04445, EC 1.2.1.88). Catalysed by RHH-type transcriptional regulator, proline utilization regulon repressor / proline dehydrogenase / delta 1-pyrroline-5-carboxylate dehydrogenase: putA.

Modules complete in this genome
Arginine succinyltransferase pathway, arginine => glutamate (M00879)
Proline degradation, proline => glutamate (M00970)
